A KEGG organism pathway
Organism: Paenibacillus polygoni (Prokaryotes > Bacteria > Bacilli > Paenibacillus) (part 6 of 7)
Projected from a reference pathway through KEGG orthologs, so not all of it need apply to this organism.

[Further reactions]
- D-Glycerate <=> 2-Hydroxy-3-oxopropanoate. D-Glycerate + NADP+ <=> 2-Hydroxy-3-oxopropanoate + NADPH + H+ (R01747, EC 1.1.1.60). Catalysed by 2-hydroxy-3-oxopropionate reductase: garR.
- Chitin <=> N-Acetyl-D-glucosamine. Chitin + H2O <=> N-Acetyl-D-glucosamine + Chitin (R01206, EC 3.2.1.14). Catalysed by chitinase: QPK24_19900.
- Chitin <=> Chitobiose. Chitin + H2O <=> Chitobiose + Chitin (R02334, EC 3.2.1.14). Catalysed by chitinase: QPK24_19900.
- Chitobiose <=> N-Acetyl-D-glucosamine. Chitobiose + H2O <=> 2 N-Acetyl-D-glucosamine (R00022, EC 3.2.1.52). Catalysed by beta-N-acetylhexosaminidase: nagZ (QPK24_20580).
- Uroporphyrinogen I <=> Coproporphyrinogen I. Uroporphyrinogen I <=> Coproporphyrinogen I + 4 CO2 (R04972, EC 4.1.1.37). Catalysed by uroporphyrinogen decarboxylase: hemE.
- Heme <=> Heme O. Heme + H2O + trans,trans-Farnesyl diphosphate <=> Heme O + Diphosphate (R07411, EC 2.5.1.141). Catalysed by heme o synthase: cyoE (QPK24_20055).
- Heme O <=> Heme A. Heme O + H2O + 2 Acceptor <=> Heme A + 2 Reduced acceptor (R07412, EC 1.17.99.9). Catalysed by heme a synthase: QPK24_19965.
- L-Proline <=> Hydroxyproline. L-Proline + 2-Oxoglutarate + Oxygen <=> Hydroxyproline + Succinate + CO2 (R01252, EC 1.14.11.2). Catalysed by prolyl 4-hydroxylase: QPK24_01110.
- Hydroxyproline <=> L-1-Pyrroline-3-hydroxy-5-carboxylate. Hydroxyproline + NAD+ <=> L-1-Pyrroline-3-hydroxy-5-carboxylate + NADH + H+ (R03291, EC 1.5.1.2). Catalysed by pyrroline-5-carboxylate reductase: proC.
- Hydroxyproline <=> L-1-Pyrroline-3-hydroxy-5-carboxylate. Hydroxyproline + NADP+ <=> L-1-Pyrroline-3-hydroxy-5-carboxylate + NADPH + H+ (R03293, EC 1.5.1.2). Catalysed by pyrroline-5-carboxylate reductase: proC.
- alpha-D-Ribose 1-phosphate <=> D-Ribose 5-phosphate (R01057, EC 5.4.2.2, 5.4.2.7). Catalysed by phosphoglucomutase: QPK24_21795; phosphopentomutase: deoB (QPK24_03055), deoB (QPK24_16575).
- UMP <=> UTP. UTP + H2O <=> UMP + Diphosphate (R00662, EC 3.6.1.-). Catalysed by nucleoside triphosphate pyrophosphatase: QPK24_19185.
- UMP <=> Uridine. UMP + H2O <=> Uridine + Orthophosphate (R00963, EC 3.1.3.5). Catalysed by 5'-nucleotidase / UDP-sugar diphosphatase: QPK24_05015.
- UMP <=> Uracil. UMP + Diphosphate <=> Uracil + 5-Phospho-alpha-D-ribose 1-diphosphate (R00966, EC 2.4.2.9). Catalysed by uracil phosphoribosyltransferase: upp (QPK24_21905); pyrimidine operon attenuation protein / uracil phosphoribosyltransferase: pyrR (QPK24_17730).
- UMP <=> Uridine. UTP + Uridine <=> UDP + UMP (R00967). Catalysed by uridine kinase: udk.
- UMP <=> Uridine. GTP + Uridine <=> GDP + UMP (R00968, EC 2.7.1.48). Catalysed by uridine kinase: udk.
- UMP <=> Uridine. ITP + Uridine <=> IDP + UMP (R00970). Catalysed by uridine kinase: udk.
- UMP <=> Uridine. dGTP + Uridine <=> dGDP + UMP (R01880). Catalysed by uridine kinase: udk.
- UMP <=> Uridine. dTTP + Uridine <=> dTDP + UMP (R02097). Catalysed by uridine kinase: udk.
- UMP <=> Uridine. dCTP + Uridine <=> dCDP + UMP (R02327). Catalysed by uridine kinase: udk.
- UMP <=> Uridine. dUTP + Uridine <=> dUDP + UMP (R02332). Catalysed by uridine kinase: udk.
- Thiamin diphosphate <=> Thiamin monophosphate. Thiamin diphosphate + H2O <=> Thiamin monophosphate + Orthophosphate (R00615, EC 3.6.1.-). Catalysed by ribosome biogenesis GTPase / thiamine phosphate phosphatase: rsgA.
- Thiamin diphosphate <=> Thiamin triphosphate. Thiamin diphosphate + ADP <=> Thiamin triphosphate + AMP (R11319, EC 2.7.4.3). Catalysed by adenylate kinase: QPK24_21060.
- Inositol 1-phosphate <=> myo-Inositol. Inositol 1-phosphate + H2O <=> myo-Inositol + Orthophosphate (R01185, EC 3.1.3.25). Catalysed by myo-inositol-1(or 4)-monophosphatase: QPK24_02910, QPK24_11330, QPK24_11430.
- myo-Inositol <=> 2,4,6/3,5-Pentahydroxycyclohexanone. myo-Inositol + NAD+ <=> 2,4,6/3,5-Pentahydroxycyclohexanone + NADH + H+ (R01183, EC 1.1.1.18). Catalysed by myo-inositol 2-dehydrogenase / D-chiro-inositol 1-dehydrogenase: iolG (QPK24_11455), QPK24_22465.
- 2,4,6/3,5-Pentahydroxycyclohexanone <=> 3D-3,5/4-Trihydroxycyclohexane-1,2-dione. 2,4,6/3,5-Pentahydroxycyclohexanone <=> 3D-3,5/4-Trihydroxycyclohexane-1,2-dione + H2O (R02782, EC 4.2.1.44). Catalysed by inosose dehydratase: iolE (QPK24_11440).
- 3D-3,5/4-Trihydroxycyclohexane-1,2-dione <=> 5-Deoxy-D-glucuronate. 3D-3,5/4-Trihydroxycyclohexane-1,2-dione + H2O <=> 5-Deoxy-D-glucuronate (R08603, EC 3.7.1.22). Catalysed by 3D-(3,5/4)-trihydroxycyclohexane-1,2-dione acylhydrolase (decyclizing): iolD (QPK24_11435).
- 5-Deoxy-D-glucuronate <=> 2-Deoxy-5-keto-D-gluconic acid (R08503, EC 5.3.1.30). Catalysed by 5-deoxy-glucuronate isomerase: iolB (QPK24_11460).
- Links Menaquinol and Menaquinone. 2 Menaquinol + Oxygen + n H+ <=> 2 Menaquinone + 2 H2O + n H+ (R09492, EC 7.1.1.5). Catalysed by cytochrome aa3-600 menaquinol oxidase subunit I: QPK24_20640.
- 2-Polyprenyl-6-methoxy-1,4-benzoquinone <=> 2-Polyprenyl-3-methyl-6-methoxy-1,4-benzoquinone. 2-Polyprenyl-6-methoxy-1,4-benzoquinone + S-Adenosyl-L-methionine <=> 2-Polyprenyl-3-methyl-6-methoxy-1,4-benzoquinone + S-Adenosyl-L-homocysteine (R08774). Catalysed by demethylmenaquinone methyltransferase / 2-methoxy-6-polyprenyl-1,4-benzoquinol methylase: QPK24_16280.
- Links Ubiquinol and Ubiquinone. 2 Ubiquinol + Oxygen + 4 H+ <=> 2 Ubiquinone + 2 H2O + 4 H+ (R11325, EC 7.1.1.7). Catalysed by cytochrome bd ubiquinol oxidase subunit I: QPK24_13090; cytochrome bd ubiquinol oxidase subunit II: cydB (QPK24_13085).
- Links Ubiquinol and Ubiquinone. 2 Ubiquinol + Oxygen + 8 H+ <=> 2 Ubiquinone + 2 H2O + 8 H+ (R11335, EC 7.1.1.3). Catalysed by cytochrome o ubiquinol oxidase subunit II: qoxA (QPK24_20645).
- meso-2,6-Diaminoheptanedioate <=> UDP-N-acetylmuramoyl-L-alanyl-gamma-D-glutamyl-meso-2,6-diaminopimelate. ATP + UDP-N-acetylmuramoyl-L-alanyl-D-glutamate + meso-2,6-Diaminoheptanedioate <=> ADP + Orthophosphate + UDP-N-acetylmuramoyl-L-alanyl-gamma-D-glutamyl-meso-2,6-diaminopimelate (R02788, EC 6.3.2.13). Catalysed by UDP-N-acetylmuramoyl-L-alanyl-D-glutamate--2,6-diaminopimelate ligase: QPK24_13435, QPK24_17860.
- UDP-N-acetylmuramoyl-L-alanyl-gamma-D-glutamyl-meso-2,6-diaminopimelate <=> UDP-N-acetylmuramoyl-L-alanyl-D-glutamyl-6-carboxy-L-lysyl-D-alanyl-D-alanine. ATP + UDP-N-acetylmuramoyl-L-alanyl-gamma-D-glutamyl-meso-2,6-diaminopimelate + D-Alanyl-D-alanine <=> ADP + Orthophosphate + UDP-N-acetylmuramoyl-L-alanyl-D-glutamyl-6-carboxy-L-lysyl-D-alanyl-D-alanine (R04617, EC 6.3.2.10). Catalysed by UDP-N-acetylmuramoyl-tripeptide--D-alanyl-D-alanine ligase: murF (QPK24_06065), murF (QPK24_17855).
- UDP-N-acetylmuramoyl-L-alanyl-D-glutamyl-6-carboxy-L-lysyl-D-alanyl-D-alanine <=> Undecaprenyl-diphospho-N-acetylmuramoyl-L-alanyl-D-glutamyl-meso-2,6-diaminopimeloyl-D-alanyl-D-alanine. UDP-N-acetylmuramoyl-L-alanyl-D-glutamyl-6-carboxy-L-lysyl-D-alanyl-D-alanine + di-trans,poly-cis-Undecaprenyl phosphate <=> UMP + Undecaprenyl-diphospho-N-acetylmuramoyl-L-alanyl-D-glutamyl-meso-2,6-diaminopimeloyl-D-alanyl-D-alanine (R05630, EC 2.7.8.13). Catalysed by phospho-N-acetylmuramoyl-pentapeptide-transferase: mraY (QPK24_17850).
- Undecaprenyl-diphospho-N-acetylmuramoyl-L-alanyl-D-glutamyl-meso-2,6-diaminopimeloyl-D-alanyl-D-alanine <=> Undecaprenyl-diphospho-N-acetylmuramoyl-(N-acetylglucosamine)-L-alanyl-D-glutamyl-meso-2,6-diaminopimeloyl-D-alanyl-D-alanine. Undecaprenyl-diphospho-N-acetylmuramoyl-L-alanyl-D-glutamyl-meso-2,6-diaminopimeloyl-D-alanyl-D-alanine + UDP-N-acetyl-alpha-D-glucosamine <=> Undecaprenyl-diphospho-N-acetylmuramoyl-(N-acetylglucosamine)-L-alanyl-D-glutamyl-meso-2,6-diaminopimeloyl-D-alanyl-D-alanine + UDP (R05032, EC 2.4.1.227). Catalysed by UDP-N-acetylglucosamine--N-acetylmuramyl-(pentapeptide) pyrophosphoryl-undecaprenol N-acetylglucosamine transferase: QPK24_06920, murG (QPK24_17835).
- Sucrose <=> D-Glucose + D-Fructose. Sucrose + H2O <=> D-Fructose + D-Glucose (R00801, EC 3.2.1.26). Catalysed by beta-fructofuranosidase: QPK24_11475, QPK24_12040, QPK24_20815.
- D-Glucose <=> Sucrose. D-Glucose + Levan <=> Sucrose + Levan (R05140, EC 2.4.1.10). Catalysed by levansucrase: QPK24_03535.
- alpha,alpha'-Trehalose 6-phosphate <=> D-Glucose. H2O + alpha,alpha'-Trehalose 6-phosphate <=> D-Glucose + D-Glucose 6-phosphate (R00837, EC 3.2.1.93). Catalysed by trehalose-6-phosphate hydrolase: treC (QPK24_14840).
- Cellobiose <=> D-Glucose. Cellobiose + H2O <=> 2 D-Glucose (R00306, EC 3.2.1.21). Catalysed by beta-glucosidase: QPK24_01210, QPK24_22265; beta-glucosidase: QPK24_20655.
- Cellulose <=> Cellodextrin. Cellulose + H2O <=> Cellulose + Cellodextrin (R11307, EC 3.2.1.4). Catalysed by endoglucanase: QPK24_04540, QPK24_04545, QPK24_09775, QPK24_12780.
- Cellodextrin <=> Cellobiose. Cellodextrin + (n-2) H2O <=> (n-2) D-Glucose + Cellobiose (R02887, EC 3.2.1.21). Catalysed by beta-glucosidase: QPK24_01210, QPK24_22265; beta-glucosidase: QPK24_20655.
- Cellodextrin <=> Cellobiose (R11308, EC 3.2.1.4). Catalysed by endoglucanase: QPK24_04540, QPK24_04545, QPK24_09775, QPK24_12780.
- beta-D-Glucoside <=> D-Glucose. beta-D-Glucoside + H2O <=> D-Glucose + ROH (R03527, EC 3.2.1.21). Catalysed by beta-glucosidase: QPK24_01210, QPK24_22265; beta-glucosidase: QPK24_20655.
- D-Glucuronolactone <=> D-Glucarate. D-Glucuronolactone + NAD+ + 2 H2O <=> D-Glucarate + NADH + H+ (R02957, EC 1.2.1.3). Catalysed by aldehyde dehydrogenase (NAD+): QPK24_13740, QPK24_22165.
- L-Xylulose <=> L-Xylulose 1-phosphate. ATP + L-Xylulose <=> ADP + L-Xylulose 1-phosphate (R01902, EC 2.7.1.5). Catalysed by rhamnulokinase: QPK24_10065.
- L-Xylulose 1-phosphate <=> Glycolaldehyde. L-Xylulose 1-phosphate <=> Glycerone phosphate + Glycolaldehyde (R01785, EC 4.1.2.19). Catalysed by rhamnulose-1-phosphate aldolase: rhaD (QPK24_13425).
- L-Arabinose <=> L-Ribulose (R01761, EC 5.3.1.4). Catalysed by L-arabinose isomerase: araA (QPK24_13115).
- O-Succinyl-L-homoserine <=> 2-Oxobutanoate. O-Succinyl-L-homoserine + H2O <=> 2-Oxobutanoate + Succinate + Ammonia (R00999, EC 2.5.1.48). Catalysed by cystathionine gamma-synthase: QPK24_07260.
- O-Succinyl-L-homoserine <=> L-Homocysteine. O-Succinyl-L-homoserine + Hydrogen sulfide <=> L-Homocysteine + Succinate (R01288, EC 2.5.1.48). Catalysed by cystathionine gamma-synthase: QPK24_07260.
- Indole-3-acetaldehyde <=> Indole-3-acetate. Indole-3-acetaldehyde + NAD+ + H2O <=> Indole-3-acetate + NADH + H+ (R02678, EC 1.2.1.3). Catalysed by aldehyde dehydrogenase (NAD+): QPK24_13740, QPK24_22165.
- (Indol-3-yl)acetamide <=> Indole-3-acetate. (Indol-3-yl)acetamide + H2O <=> Indole-3-acetate + Ammonia (R03096, EC 3.5.1.4). Catalysed by amidase: QPK24_10825, QPK24_15230.
- 3-Hydroxyanthranilate <=> Cinnavalininate. 2 3-Hydroxyanthranilate + 4 Oxygen <=> Cinnavalininate + 2 Superoxide + 2 Hydrogen peroxide + 2 H+ (R02670, EC 1.11.1.6). Catalysed by catalase: QPK24_03845, QPK24_14145, QPK24_22210, QPK24_22890.
- Nicotinate D-ribonucleotide <=> Nicotinate. Nicotinate D-ribonucleotide + Diphosphate + ADP + Orthophosphate <=> Nicotinate + 5-Phospho-alpha-D-ribose 1-diphosphate + ATP + H2O + H+ (R01724, EC 6.3.4.21). Catalysed by nicotinate phosphoribosyltransferase: QPK24_01630, QPK24_09355, QPK24_14010.
- Nicotinate D-ribonucleotide <=> Nicotinate D-ribonucleoside. Nicotinate D-ribonucleotide + H2O <=> Nicotinate D-ribonucleoside + Orthophosphate (R03346, EC 3.1.3.5). Catalysed by 5'-nucleotidase / UDP-sugar diphosphatase: QPK24_05015.
- Nicotinate D-ribonucleoside <=> Nicotinate. Nicotinate D-ribonucleoside + Orthophosphate <=> Nicotinate + alpha-D-Ribose 1-phosphate + H+ (R02295, EC 2.4.2.1). Catalysed by purine-nucleoside phosphorylase: QPK24_16565, QPK24_16570; purine-nucleoside phosphorylase: deoD.
- NAD+ <=> NADP+. ATP + NAD+ <=> ADP + NADP+ (R00104, EC 2.7.1.23). Catalysed by NAD+ kinase: QPK24_20125.
- NAD+ <=> Nicotinamide. NAD+ + Histone N6-acetyl-L-lysine + H2O <=> Nicotinamide + Histone-L-lysine + O-Acetyl-ADP-ribose + H+ (R10633, EC 2.3.1.286). Catalysed by NAD-dependent protein deacetylase/lipoamidase: QPK24_18710.
- NAD+ <=> Nicotinamide. NAD+ + Protein N6-acetyl-L-lysine + H2O <=> Nicotinamide + Protein lysine + O-Acetyl-ADP-ribose + H+ (R10634, EC 2.3.1.286). Catalysed by NAD-dependent protein deacetylase/lipoamidase: QPK24_18710.
- dGDP <=> dGTP. dGTP + Pyruvate <=> dGDP + Phosphoenolpyruvate (R01858, EC 2.7.1.40). Catalysed by pyruvate kinase: pyk.
- dGDP <=> dGMP. ATP + dGMP <=> ADP + dGDP (R02090, EC 2.7.4.8). Catalysed by guanylate kinase: gmk.
- dCDP <=> dCMP. ATP + dCMP <=> ADP + dCDP (R01665, EC 2.7.4.25). Catalysed by CMP/dCMP kinase: cmk.
- Links Enzyme N6-(lipoyl)lysine + 4-Methyl-2-oxopentanoate and [Dihydrolipoyllysine-residue (2-methylpropanoyl)transferase] S-(3-methylbutanoyl)dihydrolipoyllysine. 4-Methyl-2-oxopentanoate + Enzyme N6-(lipoyl)lysine <=> [Dihydrolipoyllysine-residue (2-methylpropanoyl)transferase] S-(3-methylbutanoyl)dihydrolipoyllysine + CO2 (R01702, EC 1.2.4.4). Catalysed by 2-oxoisovalerate dehydrogenase E1 component subunit alpha: QPK24_16640; 2-oxoisovalerate dehydrogenase E1 component subunit beta: QPK24_16635.
- 1,4-beta-D-Mannan <=> D-Mannose. 1,4-beta-D-Mannan + (n-1) H2O <=> n D-Mannose (R01332, EC 3.2.1.78). Catalysed by mannan endo-1,4-beta-mannosidase: QPK24_13685.
- L-Alanine <=> D-Alanine (R00401, EC 5.1.1.1). Catalysed by alanine racemase: alr (QPK24_05335).
- 2,3-Dihydroxytoluene <=> 2-Hydroxy-6-keto-2,4-heptadienoate. 2,3-Dihydroxytoluene + Oxygen <=> 2-Hydroxy-6-keto-2,4-heptadienoate (R04089, EC 1.13.11.2). Catalysed by catechol 2,3-dioxygenase: QPK24_05180.
- Formate <=> CO2. Formate + NAD+ <=> H+ + CO2 + NADH (R00519, EC 1.17.1.9). Catalysed by formate dehydrogenase major subunit: fdhF (QPK24_05280).
- Formate <=> Oxalate. Oxalate <=> Formate + CO2 (R00522, EC 4.1.1.2). Catalysed by oxalate decarboxylase: QPK24_12795.
- N(omega)-Hydroxyarginine <=> Nitric oxide. 2 N(omega)-Hydroxyarginine + Reduced flavodoxin + 2 Oxygen <=> 2 L-Citrulline + 2 Nitric oxide + Oxidized flavodoxin + 2 H2O (R11713, EC 1.14.14.47). Catalysed by nitric-oxide synthase, bacterial: QPK24_22335.
- 4-Guanidinobutanamide <=> 4-Guanidinobutanoate. 4-Guanidinobutanamide + H2O <=> 4-Guanidinobutanoate + Ammonia (R03180, EC 3.5.1.4). Catalysed by amidase: QPK24_10825, QPK24_15230.
- L-Arginine <=> N(omega)-Hydroxyarginine. 2 L-Arginine + 2 Reduced flavodoxin + 2 Oxygen <=> 2 N(omega)-Hydroxyarginine + 2 Oxidized flavodoxin + 2 H2O (R11712, EC 1.14.14.47). Catalysed by nitric-oxide synthase, bacterial: QPK24_22335.
- L-Citrulline <=> L-Arginine. 2 L-Arginine + 3 Reduced flavodoxin + 4 Oxygen <=> 2 L-Citrulline + 2 Nitric oxide + 3 Oxidized flavodoxin + 4 H2O (R11711, EC 1.14.14.47). Catalysed by nitric-oxide synthase, bacterial: QPK24_22335.
- Indole <=> L-Tryptophan. L-Serine + Indole <=> L-Tryptophan + H2O (R00674, EC 4.2.1.20). Catalysed by tryptophan synthase alpha chain: trpA; tryptophan synthase beta chain: trpB.
- Pyridoxamine phosphate <=> Pyridoxamine. ATP + Pyridoxamine <=> ADP + Pyridoxamine phosphate (R02493, EC 2.7.1.35). Catalysed by pyridoxine kinase: pdxK.
- D-Glucono-1,5-lactone <=> beta-D-Glucose. beta-D-Glucose + NAD+ <=> D-Glucono-1,5-lactone + NADH + H+ (R01520, EC 1.1.1.47). Catalysed by glucose 1-dehydrogenase: QPK24_13005.
- D-Glucono-1,5-lactone <=> beta-D-Glucose. beta-D-Glucose + NADP+ <=> D-Glucono-1,5-lactone + NADPH + H+ (R01521, EC 1.1.1.47). Catalysed by glucose 1-dehydrogenase: QPK24_13005.
- D-Gluconic acid <=> 6-Phospho-D-gluconate. ATP + D-Gluconic acid <=> ADP + 6-Phospho-D-gluconate (R01737, EC 2.7.1.12). Catalysed by gluconokinase: gntK (QPK24_22505), gntK (QPK24_23525).
- 2-Dehydro-3-deoxy-D-gluconate <=> (4S)-4,6-Dihydroxy-2,5-dioxohexanoate. 2-Dehydro-3-deoxy-D-gluconate + NAD+ <=> (4S)-4,6-Dihydroxy-2,5-dioxohexanoate + NADH + H+ (R01542, EC 1.1.1.127). Catalysed by 2-dehydro-3-deoxy-D-gluconate 5-dehydrogenase: kduD (QPK24_20610).
- O-Phospho-L-serine <=> L-Cysteine. O-Phospho-L-serine + Hydrogen sulfide <=> L-Cysteine + Orthophosphate (R07274, EC 2.5.1.47). Catalysed by cysteine synthase: cysK.
- Thymine <=> Thymidine. Thymidine + Orthophosphate <=> Thymine + 2-Deoxy-D-ribose 1-phosphate (R01570, EC 2.4.2.2). Catalysed by pyrimidine-nucleoside phosphorylase: QPK24_16560.
- Thymidine <=> dTMP. ATP + Thymidine <=> ADP + dTMP (R01567, EC 2.7.1.21). Catalysed by thymidine kinase: QPK24_16665.
- dTTP <=> dTMP. dTTP + H2O <=> dTMP + Diphosphate (R11323, EC 3.6.1.-). Catalysed by nucleoside triphosphate pyrophosphatase: QPK24_19185.
- Thymidine <=> dTMP. dTMP + H2O <=> Thymidine + Orthophosphate (R01569, EC 3.1.3.5). Catalysed by 5'-nucleotidase / UDP-sugar diphosphatase: QPK24_05015.
- 3-Hydroxypimeloyl-CoA <=> 3-Oxopimeloyl-CoA. 3-Hydroxypimeloyl-CoA + NAD+ <=> 3-Oxopimeloyl-CoA + NADH + H+ (R05305, EC 1.1.1.35). Catalysed by 3-hydroxyacyl-CoA dehydrogenase: QPK24_14245.
- 3-Oxopimeloyl-CoA <=> Glutaryl-CoA. 3-Oxopimeloyl-CoA + CoA <=> Glutaryl-CoA + Acetyl-CoA (R05586, EC 2.3.1.16). Catalysed by acetyl-CoA acyltransferase: QPK24_14240.
- Biotin <=> Biotinyl-5'-AMP. ATP + Biotin <=> Diphosphate + Biotinyl-5'-AMP (R01074, EC 6.3.4.15). Catalysed by BirA family transcriptional regulator, biotin operon repressor / biotin---[acetyl-CoA-carboxylase] ligase: QPK24_16095.
- Biotinyl-5'-AMP <=> Holo-[carboxylase]. Biotinyl-5'-AMP + Apo-[carboxylase] <=> AMP + Holo-[carboxylase] (R05145, EC 6.3.4.15). Catalysed by BirA family transcriptional regulator, biotin operon repressor / biotin---[acetyl-CoA-carboxylase] ligase: QPK24_16095.
- Allantoate <=> (S)-Ureidoglycine. Allantoate + H2O <=> (S)-Ureidoglycine + Ammonia + CO2 (R02423, EC 3.5.3.9). Catalysed by allantoate deiminase: QPK24_15050.
- Urea <=> HCO3-. Urea + 2 H2O <=> HCO3- + 2 Ammonia (R13420, EC 3.5.1.5). Catalysed by urease subunit alpha: ureC (QPK24_14870); urease subunit beta: QPK24_14875; urease subunit gamma: QPK24_14880.
- HCO3- <=> CO2. HCO3- + H+ <=> CO2 + H2O (R10092, EC 4.2.1.1). Catalysed by carbonic anhydrase: QPK24_15805.
- (S)-Ureidoglycine <=> Glycine. (S)-Ureidoglycine + Glyoxylate <=> Glycine + Oxalureate (R10908, EC 2.6.1.112). Catalysed by (S)-ureidoglycine---glyoxylate transaminase: QPK24_15045.
- Starch <=> Dextrin. Starch <=> Dextrin + Maltose (R02112, EC 3.2.1.1, 3.2.1.133). Catalysed by alpha-amylase: QPK24_02015, QPK24_22820; cyclomaltodextrinase / maltogenic alpha-amylase / neopullulanase: QPK24_02150.
- Cyclomaltodextrin <=> Maltodextrin. Cyclomaltodextrin + H2O <=> Maltodextrin (R03122, EC 3.2.1.54). Catalysed by cyclomaltodextrinase / maltogenic alpha-amylase / neopullulanase: QPK24_02150.
- Maltodextrin <=> Maltose. Maltodextrin + H2O <=> Maltose (R11262, EC 3.2.1.1, 3.2.1.133). Catalysed by alpha-amylase: QPK24_02015, QPK24_22820; cyclomaltodextrinase / maltogenic alpha-amylase / neopullulanase: QPK24_02150.
- Maltose <=> D-Glucose. Maltose + Orthophosphate <=> D-Glucose + beta-D-Glucose 1-phosphate (R01555, EC 2.4.1.8). Catalysed by maltose phosphorylase: QPK24_06740.
- S-Adenosyl-L-homocysteine <=> S-Inosyl-L-homocysteine. S-Adenosyl-L-homocysteine + H2O <=> S-Inosyl-L-homocysteine + Ammonia (R00193, EC 3.5.4.28). Catalysed by 5-methylthioadenosine/S-adenosylhomocysteine deaminase: QPK24_15035, QPK24_16060, QPK24_22240.
- 4a-Hydroxytetrahydrobiopterin <=> Dihydrobiopterin. 4a-Hydroxytetrahydrobiopterin <=> Dihydrobiopterin + H2O (R04734, EC 4.2.1.96). Catalysed by 4a-hydroxytetrahydrobiopterin dehydratase: QPK24_00490.
- Tetrahydrobiopterin <=> 7,8-Dihydrobiopterin. Tetrahydrobiopterin + NADP+ <=> 7,8-Dihydrobiopterin + NADPH + H+ (R11765, EC 1.5.1.3). Catalysed by dihydrofolate reductase: QPK24_15420.
- Naringenin <=> Naringenin 7-O-beta-D-glucoside. Naringenin 7-O-beta-D-glucoside + H2O <=> Naringenin + beta-D-Glucose (R13081, EC 3.2.1.21). Catalysed by beta-glucosidase: QPK24_01210, QPK24_22265; beta-glucosidase: QPK24_20655.
- N-Acetylneuraminate <=> N-Acetyl-D-mannosamine. N-Acetylneuraminate <=> N-Acetyl-D-mannosamine + Pyruvate (R01811, EC 4.1.3.3). Catalysed by N-acetylneuraminate lyase: QPK24_13950.
- (2S)-3-Sulfolactaldehyde <=> (S)-3-Sulfolactate. (2S)-3-Sulfolactaldehyde + NAD+ + H2O <=> (S)-3-Sulfolactate + NADH + H+ (R11677, EC 1.2.1.97). Catalysed by 3-sulfolactaldehyde dehydrogenase: QPK24_02745.
- Ectoine <=> 5-Hydroxyectoine. Ectoine + 2-Oxoglutarate + Oxygen <=> 5-Hydroxyectoine + Succinate + CO2 (R08050, EC 1.14.11.55). Catalysed by ectoine hydroxylase: thpD (QPK24_10440).
- (S)-4-Hydroxymandelonitrile <=> Dhurrin. Dhurrin + H2O <=> (S)-4-Hydroxymandelonitrile + beta-D-Glucose (R10035, EC 3.2.1.21). Catalysed by beta-glucosidase: QPK24_01210, QPK24_22265; beta-glucosidase: QPK24_20655.
- Reduced FMN <=> FMN. Reduced FMN + NADP+ <=> FMN + NADPH + H+ (R05706, EC 1.5.1.38). Catalysed by FMN reductase: ssuE; FMN reductase (NADPH): nfsA (QPK24_01885).
- Reduced FMN <=> Prenylated FMNH2. Dimethylallyl phosphate + Reduced FMN <=> Prenylated FMNH2 + Orthophosphate (R11225, EC 2.5.1.129). Catalysed by flavin prenyltransferase: QPK24_16270.
- L-Ribulose 5-phosphate <=> L-Ribulose. ATP + L-Ribulose <=> ADP + L-Ribulose 5-phosphate (R02439, EC 2.7.1.16). Catalysed by ribulokinase: QPK24_03690.
- S-(Hydroxymethyl)glutathione <=> S-Formylglutathione. S-(Hydroxymethyl)glutathione + NAD+ <=> S-Formylglutathione + NADH + H+ (R06983, EC 1.1.1.284). Catalysed by S-(hydroxymethyl)glutathione dehydrogenase / alcohol dehydrogenase: QPK24_15130.
- D-Galacturonate <=> D-Galactaro-1,5-lactone. D-Galacturonate + NAD+ <=> D-Galactaro-1,5-lactone + NADH + H+ (R10841, EC 1.1.1.203). Catalysed by uronate dehydrogenase: QPK24_01560.
- Molybdoenzyme molybdenum cofactor <=> Guanylyl molybdenum cofactor. Molybdoenzyme molybdenum cofactor + GTP <=> Guanylyl molybdenum cofactor + Diphosphate (R11581, EC 2.7.7.77). Catalysed by molybdenum cofactor guanylyltransferase: QPK24_22070.
- Molybdoenzyme molybdenum cofactor <=> Cytidylyl molybdenum cofactor. Molybdoenzyme molybdenum cofactor + CTP <=> Cytidylyl molybdenum cofactor + Diphosphate (R11582, EC 2.7.7.76). Catalysed by molybdenum cofactor cytidylyltransferase: QPK24_15025.
- Propanoate <=> Propanoyl-CoA. ATP + Propanoate + CoA <=> AMP + Diphosphate + Propanoyl-CoA (R00925, EC 6.2.1.1). Catalysed by acetyl-CoA synthetase: QPK24_04105, acsA.
- Propanoate <=> Propanoyl-CoA. Acetyl-CoA + Propanoate <=> Acetate + Propanoyl-CoA (R00928, EC 2.8.3.1). Catalysed by propionate CoA-transferase: QPK24_13660.
- Propanoate <=> Propanoyl phosphate. ATP + Propanoate <=> ADP + Propanoyl phosphate (R01353, EC 2.7.2.1). Catalysed by acetate kinase: QPK24_16035.
- D-Tagatose 6-phosphate <=> D-Tagatose 1,6-bisphosphate. D-Tagatose 6-phosphate + ATP <=> D-Tagatose 1,6-bisphosphate + ADP (R03236, EC 2.7.1.11, 2.7.1.144). Catalysed by 6-phosphofructokinase 1: pfkA; tagatose 6-phosphate kinase: QPK24_22045.
- D-Tagatose 6-phosphate <=> D-Tagatose 1,6-bisphosphate. CTP + D-Tagatose 6-phosphate <=> CDP + D-Tagatose 1,6-bisphosphate (R03237, EC 2.7.1.11). Catalysed by 6-phosphofructokinase 1: pfkA.
- D-Tagatose 6-phosphate <=> D-Tagatose 1,6-bisphosphate. UTP + D-Tagatose 6-phosphate <=> UDP + D-Tagatose 1,6-bisphosphate (R03238, EC 2.7.1.11). Catalysed by 6-phosphofructokinase 1: pfkA.
- D-Tagatose 6-phosphate <=> D-Tagatose 1,6-bisphosphate. ITP + D-Tagatose 6-phosphate <=> IDP + D-Tagatose 1,6-bisphosphate (R03239, EC 2.7.1.11). Catalysed by 6-phosphofructokinase 1: pfkA.
- myo-Inositol 4-phosphate <=> myo-Inositol. myo-Inositol 4-phosphate + H2O <=> myo-Inositol + Orthophosphate (R01186, EC 3.1.3.25). Catalysed by myo-inositol-1(or 4)-monophosphatase: QPK24_02910, QPK24_11330, QPK24_11430.
- Glycerone <=> Glycerone phosphate. Phosphoenolpyruvate + Glycerone <=> Pyruvate + Glycerone phosphate (R01012, EC 2.7.1.121). Catalysed by phosphoenolpyruvate---glycerone phosphotransferase subunit DhaK: QPK24_04485; phosphoenolpyruvate---glycerone phosphotransferase subunit DhaL: dhaL (QPK24_04490).
- Glycerone <=> Glycerol. Glycerol + NAD+ <=> Glycerone + NADH + H+ (R01034, EC 1.1.1.6). Catalysed by glycerol dehydrogenase: QPK24_03225; glycerol dehydrogenase: QPK24_04460.
- 4-Aminobutyraldehyde <=> 4-Aminobutanoate. 4-Aminobutyraldehyde + NADP+ + H2O <=> 4-Aminobutanoate + NADPH + H+ (R01986, EC 1.2.1.3). Catalysed by aldehyde dehydrogenase (NAD+): QPK24_13740, QPK24_22165.
- 4-Aminobutyraldehyde <=> 4-Aminobutanoate. 4-Aminobutyraldehyde + NAD+ + H2O <=> 4-Aminobutanoate + NADH + H+ (R02549, EC 1.2.1.3). Catalysed by aldehyde dehydrogenase (NAD+): QPK24_13740, QPK24_22165.
- Putrescine <=> N-Acetylputrescine. Acetyl-CoA + Putrescine <=> CoA + N-Acetylputrescine (R01154, EC 2.3.1.57). Catalysed by diamine N-acetyltransferase: QPK24_04250, QPK24_06075, QPK24_12235.
- Agmatine <=> N1-[(S)-3-amino-3-carboxypropyl]agmatine. N1-[(S)-3-amino-3-carboxypropyl]agmatine + NADP+ + H2O <=> Agmatine + L-Aspartate 4-semialdehyde + NADPH + H+ (R13291, EC 1.5.1.55). Catalysed by carboxyaminopropylagmatine dehydrogenase: QPK24_12435.
- N1-[(S)-3-amino-3-carboxypropyl]agmatine <=> N1-(3-Aminopropyl)agmatine. N1-[(S)-3-amino-3-carboxypropyl]agmatine <=> N1-(3-Aminopropyl)agmatine + CO2 (R13284, EC 4.1.1.127). Catalysed by carboxyaminopropylagmatine decarboxylase: nspC (QPK24_12440).
- 3,4-Dihydroxymandelaldehyde <=> 3,4-Dihydroxyphenylethyleneglycol. 3,4-Dihydroxyphenylethyleneglycol + NAD+ <=> 3,4-Dihydroxymandelaldehyde + NADH + H+ (R04880, EC 1.1.1.1). Catalysed by S-(hydroxymethyl)glutathione dehydrogenase / alcohol dehydrogenase: QPK24_15130; acetaldehyde dehydrogenase / alcohol dehydrogenase: adhE.
- Creatinine <=> Creatine. Creatinine + H2O <=> Creatine (R01884, EC 3.5.2.10). Catalysed by creatinine amidohydrolase: QPK24_10765.
- Creatinine <=> N-Methylhydantoin. Creatinine + H2O <=> N-Methylhydantoin + Ammonia (R02922, EC 3.5.4.21). Catalysed by cytosine/creatinine deaminase: QPK24_12655.
- L-Glutamate 5-semialdehyde <=> L-Glutamate. L-Glutamate 5-semialdehyde + NAD+ + H2O <=> L-Glutamate + NADH + H+ (R00245, EC 1.2.1.88). Catalysed by 1-pyrroline-5-carboxylate dehydrogenase: pruA.
- 3'-Phosphoadenylyl sulfate <=> Adenylyl sulfate. 3'-Phosphoadenylyl sulfate + H2O <=> Adenylyl sulfate + Orthophosphate (R00508, EC 3.1.3.7). Catalysed by bifunctional oligoribonuclease and PAP phosphatase NrnA: QPK24_09165.
- D-Galactose <=> D-Tagatose (R13545, EC 5.3.1.4). Catalysed by L-arabinose isomerase: araA.
- Arabinan <=> L-Arabinose. Arabinan + H2O <=> Arabinan + L-Arabinose (R01762, EC 3.2.1.55). Catalysed by alpha-L-arabinofuranosidase: QPK24_04800, QPK24_06775; arabinoxylan arabinofuranohydrolase: QPK24_13290.
- Lactose <=> alpha-D-Glucose + D-Galactose. Lactose + H2O <=> alpha-D-Glucose + D-Galactose (R01678, EC 3.2.1.23). Catalysed by beta-galactosidase: QPK24_01605, QPK24_18480.
- Raffinose <=> Sucrose. Raffinose + H2O <=> D-Galactose + Sucrose (R01103, EC 3.2.1.22). Catalysed by alpha-galactosidase: QPK24_07970; alpha-galactosidase: QPK24_03325, QPK24_04510, QPK24_05350, QPK24_09790, QPK24_20825, QPK24_23175.
- Raffinose <=> Melibiose. Raffinose + H2O <=> Melibiose + D-Fructose (R02410, EC 3.2.1.26). Catalysed by beta-fructofuranosidase: QPK24_11475, QPK24_12040, QPK24_20815.
- Melibiose <=> D-Glucose. Melibiose + H2O <=> D-Galactose + D-Glucose (R01101, EC 3.2.1.22). Catalysed by alpha-galactosidase: QPK24_07970; alpha-galactosidase: QPK24_03325, QPK24_04510, QPK24_05350, QPK24_09790, QPK24_20825, QPK24_23175.
- Stachyose <=> D-Gal alpha 1->6D-Gal alpha 1->6D-Glucose. Stachyose + H2O <=> D-Gal alpha 1->6D-Gal alpha 1->6D-Glucose + D-Fructose (R03635, EC 3.2.1.26). Catalysed by beta-fructofuranosidase: QPK24_11475, QPK24_12040, QPK24_20815.
- D-Gal alpha 1->6D-Gal alpha 1->6D-Glucose <=> D-Galactose. D-Gal alpha 1->6D-Gal alpha 1->6D-Glucose + H2O <=> D-Galactose + Melibiose (R05549, EC 3.2.1.22). Catalysed by alpha-galactosidase: QPK24_07970; alpha-galactosidase: QPK24_03325, QPK24_04510, QPK24_05350, QPK24_09790, QPK24_20825, QPK24_23175.
- Raffinose <=> Stachyose. Stachyose + H2O <=> Raffinose + D-Galactose (R03634, EC 3.2.1.22). Catalysed by alpha-galactosidase: QPK24_07970; alpha-galactosidase: QPK24_03325, QPK24_04510, QPK24_05350, QPK24_09790, QPK24_20825, QPK24_23175.
- sn-Glycerol 3-phosphate <=> Glycerone phosphate. sn-Glycerol 3-phosphate + NAD+ <=> Glycerone phosphate + NADH + H+ (R00842, EC 1.1.1.94). Catalysed by glycerol-3-phosphate dehydrogenase (NAD(P)+): QPK24_16340.
- sn-Glycerol 3-phosphate <=> Glycerone phosphate. sn-Glycerol 3-phosphate + NADP+ <=> Glycerone phosphate + NADPH + H+ (R00844, EC 1.1.1.94). Catalysed by glycerol-3-phosphate dehydrogenase (NAD(P)+): QPK24_16340.
- sn-Glycerol 3-phosphate <=> Glycerol. ATP + Glycerol <=> ADP + sn-Glycerol 3-phosphate (R00847, EC 2.7.1.30). Catalysed by glycerol kinase: glpK (QPK24_22475).
- sn-Glycerol 3-phosphate <=> Glycerone phosphate. sn-Glycerol 3-phosphate + FAD <=> Glycerone phosphate + FADH2 (R00848, EC 1.1.5.3). Catalysed by glycerol-3-phosphate dehydrogenase: QPK24_22470.
- sn-Glycerol 3-phosphate <=> 1-Acyl-sn-glycerol 3-phosphate. Acyl phosphate + sn-Glycerol 3-phosphate <=> 1-Acyl-sn-glycerol 3-phosphate + Orthophosphate (R12241, EC 2.3.1.275). Catalysed by acyl phosphate:glycerol-3-phosphate acyltransferase: plsY (QPK24_16345).
- 1,2-Diacyl-sn-glycerol <=> Phosphatidate. ATP + 1,2-Diacyl-sn-glycerol <=> ADP + Phosphatidate (R02240, EC 2.7.1.107). Catalysed by diacylglycerol kinase (ATP): QPK24_03295.
- 1,2-Diacyl-sn-glycerol <=> 3-D-Glucosyl-1,2-diacylglycerol. UDP-glucose + 1,2-Diacyl-sn-glycerol <=> UDP + 3-D-Glucosyl-1,2-diacylglycerol (R02689, EC 2.4.1.315). Catalysed by processive 1,2-diacylglycerol beta-glucosyltransferase: QPK24_06990.
- 3-D-Glucosyl-1,2-diacylglycerol <=> Diglucosyldiacylglycerol. 3-D-Glucosyl-1,2-diacylglycerol + UDP-glucose <=> Diglucosyldiacylglycerol + UDP (R04377, EC 2.4.1.315). Catalysed by processive 1,2-diacylglycerol beta-glucosyltransferase: QPK24_06990.
- Diglucosyldiacylglycerol <=> Glycerophosphoglycoglycerolipid. Phosphatidylglycerol + Diglucosyldiacylglycerol <=> 1,2-Diacyl-sn-glycerol + Glycerophosphoglycoglycerolipid (R05081, EC 2.7.8.20). Catalysed by lipoteichoic acid synthase: QPK24_08050.
- alpha-Kojibiosyldiacylglycerol <=> Glycerophosphoglycoglycerolipid. Phosphatidylglycerol + alpha-Kojibiosyldiacylglycerol <=> 1,2-Diacyl-sn-glycerol + Glycerophosphoglycoglycerolipid (R10849, EC 2.7.8.20). Catalysed by lipoteichoic acid synthase: QPK24_08050.
- N-Acetyl-D-glucosamine 6-phosphate <=> D-Glucosamine 6-phosphate. N-Acetyl-D-glucosamine 6-phosphate + H2O <=> D-Glucosamine 6-phosphate + Acetate (R02059, EC 3.5.1.25). Catalysed by N-acetylglucosamine-6-phosphate deacetylase: QPK24_06545, nagA (QPK24_19425).
- N-Acetyl-D-glucosamine 6-phosphate <=> N-Acetyl-D-mannosamine 6-phosphate (R02087, EC 5.1.3.9). Catalysed by N-acylglucosamine-6-phosphate 2-epimerase: QPK24_13945, QPK24_22520.

The pathway described above: Metabolic pathways - Paenibacillus polygoni
KEGG pathway ppog01100
